Lactobacillus reuteri strain 103b (Tjmoutinho/Lactobacillus): genome-scale metabolic model of Limosilactobacillus reuteri
File 1598.347.xml in the GitHub repository Tjmoutinho/Lactobacillus.

The model has 1047 reactions, 1136 metabolites and 498 genes. Metabolites by compartment: cytosol 1055, extracellular 81.
The model file names no subsystems; reactions are grouped by the subsystem or pathway that their identifiers have in BiGG, VMH, KEGG or MetaCyc, so a group may be only a fragment of its pathway.

Subsystems (reactions, genes):
- Reactions with no subsystem: 279, 204
- Transport: 89, 63
- Exchange and demand reactions: 82, 0
- Purine metabolism: 58, 50
- Pyrimidine metabolism: 50, 36
- Porphyrin and chlorophyll metabolism: 22, 12
- Glycolysis / Gluconeogenesis: 19, 30
- Fatty acid biosynthesis: 18, 6
- Arginine and proline metabolism: 16, 11
- Galactose metabolism: 15, 10
- Pentose phosphate pathway: 15, 19
- Fatty acid elongation: 13, 2
- Glycine, serine and threonine metabolism: 12, 14
- Nicotinate and nicotinamide metabolism: 12, 11
- Amino sugar and nucleotide sugar metabolism: 12, 14
- Pantothenate and CoA biosynthesis: 11, 7
- Cysteine and methionine metabolism: 11, 14
- Folate biosynthesis: 10, 7
- Pentose and glucuronate interconversions: 10, 14
- Ubiquinone and other terpenoid-quinone biosynthesis: 10, 5
- Propanoate metabolism: 9, 15
- Alanine, aspartate and glutamate metabolism: 9, 9
- Glycerophospholipid metabolism: 9, 6
- One carbon pool by folate: 9, 6
- Terpenoid backbone biosynthesis: 9, 8
- Thiamine metabolism: 8, 8
- Phenylalanine, tyrosine and tryptophan biosynthesis: 8, 6
- Peptidoglycan biosynthesis: 7, 4
- Lysine biosynthesis: 7, 4
- Fructose and mannose metabolism: 7, 7
- Pyruvate metabolism: 7, 14
- Naphthalene degradation: 7, 5
- Starch and sucrose metabolism: 6, 5
- Primary bile acid biosynthesis: 6, 3
- Anthocyanin biosynthesis: 6, 1
- Phenylalanine metabolism: 5, 4
- Streptomycin biosynthesis: 5, 6
- Valine, leucine and isoleucine degradation: 5, 2
- Glutathione metabolism: 4, 5
- Benzoate degradation: 4, 3
- Phenylpropanoid biosynthesis: 4, 1
- Atrazine degradation: 4, 3
- Geraniol degradation: 4, 2
- Retinol metabolism: 4, 5
- Histidine metabolism: 4, 4
- Limonene and pinene degradation: 3, 2
- Methane metabolism: 3, 4
- alpha-Linolenic acid metabolism: 3, 1
- Inositol phosphate metabolism: 3, 2
- Fatty Acid Degradation: 3, 6
- Butanoate metabolism: 3, 2
- Polycyclic aromatic hydrocarbon degradation: 3, 2
- Lysine degradation: 3, 3
- Drug metabolism - cytochrome P450: 3, 4
- Glyoxylate and dicarboxylate metabolism: 3, 3
- Tryptophan metabolism: 3, 2
- Xylene degradation: 3, 2
- Glycerolipid metabolism: 3, 6
- D-Glutamine and D-glutamate metabolism: 3, 3
- Sphingolipid metabolism: 2, 1
- Citrate cycle (TCA cycle): 2, 3
- Vitamin B6 metabolism: 2, 1
- Ascorbate and aldarate metabolism: 2, 2
- Taurine and hypotaurine metabolism: 2, 3
- Steroid biosynthesis: 2, 1
- Riboflavin metabolism: 2, 2
- Carbon fixation in photosynthetic organisms: 2, 2
- Aminobenzoate degradation: 2, 2
- Ether lipid metabolism: 2, 1
- Tyrosine metabolism: 2, 5
- superpathway of chorismate metabolism: 2, 1
- Chloroalkane and chloroalkene degradation: 2, 4
- adenosylcobalamin biosynthesis II (aerobic): 2, 1
- D-Alanine metabolism: 2, 2
- Carotenoid biosynthesis: 2, 2
- Glycosphingolipid biosynthesis - ganglio series: 2, 2
- Zeatin biosynthesis: 2, 1
- Drug metabolism - other enzymes: 2, 2
- Biosynthesis of siderophore group nonribosomal peptides: 1, 1
- S-adenosyl-L-methionine cycle I: 1, 1
- Ethylbenzene degradation: 1, 1
- (aminomethyl)phosphonate degradation: 1, 1
- Phosphonate and phosphinate metabolism: 1, 1
- pyruvate fermentation to opines: 1, 1
- L-proline biosynthesis II (from arginine): 1, 1
- fructan biosynthesis: 1, 1
- glycerol degradation I: 1, 1
- citrate lyase activation: 1, 1
- Clavulanic acid biosynthesis: 1, 2
- acetyl-CoA fermentation to butanoate II: 1, 1
- Synthesis and degradation of ketone bodies: 1, 1
- 1,3-propanediol biosynthesis (engineered): 1, 1
- Lipoic acid metabolism: 1, 1
- succinoglycan biosynthesis: 1, 1
- DDT degradation: 1, 1
- Flavone and flavonol biosynthesis: 1, 1
- rubber biosynthesis: 1, 1
- beta-Alanine metabolism: 1, 1
- Nitrogen metabolism: 1, 1
- sophoraflavanone G biosynthesis: 1, 1
- heterolactic fermentation: 1, 1
- ATP biosynthesis: 1, 4
- Dioxin degradation: 1, 1
- Lipopolysaccharide biosynthesis: 1, 1
- superpathway of methylglyoxal degradation: 1, 4
- aerobic respiration I (cytochrome c): 1, 1
- dibenzothiophene desulfurization: 1, 1
- lactose degradation II: 1, 1
- Toluene degradation: 1, 1
- Cyanoamino acid metabolism: 1, 1
- Metabolism of xenobiotics by cytochrome P450: 1, 4
- L-methionine salvage from L-homocysteine: 1, 1
- L-lysine biosynthesis V: 1, 1
- Sesquiterpenoid and triterpenoid biosynthesis: 1, 1
- Styrene degradation: 1, 1
- C5-Branched dibasic acid metabolism: 1, 1
- sedoheptulose bisphosphate bypass: 1, 2
- pentose phosphate pathway (oxidative branch) I: 1, 1
- 2'-deoxymugineic acid phytosiderophore biosynthesis: 1, 1
- superpathway of pentose and pentitol degradation: 1, 1
- L-isoleucine degradation I: 1, 0
- Valine, leucine and isoleucine biosynthesis: 1, 0
- enterobacterial common antigen biosynthesis: 1, 0
- poly(ribitol phosphate) wall teichoic acid biosynthesis I (B. subtilis): 1, 0

Biomass reaction GramPositiveBiomass auto biomass: 41.2914 ATP + 0.00793966 NAD + 0.00793966 NADP + 0.00793966 CoA + 0.00793966 FAD + 0.00793966 Pyridoxal phosphate + 0.00793966 S-Adenosyl-L-methionine + 0.261005 L-Glutamate + 0.00793966 Heme + 0.00793966 Mn2+ + 0.409331 Glycine + 0.00793966 Zn2+ + 0.267561 L-Alanine + 0.0424026 GTP + 0.323695 L-Lysine + 0.148326 L-Aspartate + 0.00793966 GSH + 0.00793966 Sulfate + 0.193398 L-Arginine + 0.0261242 CTP + 0.261005 L-Glutamine + 0.216753 L-Serine + 0.00793966 TPP + 0.00793966 Cu2+ + 0.113498 L-Methionine + 0.0282247 UTP + 0.00793966 Ca2+ + 0.0544956 L-Tryptophan + 0.176189 L-Phenylalanine + 41.257 H+ + 0.11104 L-Tyrosine + 0.056954 L-Cysteine + 0.00793966 Tetrahydrofolate + 0.00793966 Cl- + 0.34746 L-Leucine + 0.0165856 dATP + 0.00793966 Putrescine + 0.0819482 L-Histidine + 0.161028 L-Proline + 0.148326 L-Asparagine + 0.00793966 Co2+ + 0.307716 L-Valine + 0.186842 L-Threonine + 0.00793966 Calomide + 0.00793966 10-Formyltetrahydrofolate + 0.00793966 K+ + 0.00793966 Riboflavin + 0.0102911 dGTP + 0.00793966 Mg + 0.00793966 Spermidine + 0.270429 L-Isoleucine + 0.00793966 5-Methyltetrahydrofolate + 0.0102911 dCTP + 0.0165856 TTP + 0.00793966 Siroheme + 0.00180606 Bactoprenyl diphosphate + 0.00793966 Fe2+ + 0.00793966 fe3 + 0.00180606 tcam + 0.00793966 ACP + 0.00793966 2-Demethylmenaquinone 8 + 0.00793966 Menaquinone 8 + 0.00858713 phosphatidylethanolamine dioctadecanoyl + 0.00858713 Phosphatidylglycerol dioctadecanoyl + 0.00793966 Ubiquinone-8 + 0.00180606 Peptidoglycan polymer (n subunits) + 0.00180606 glycerol teichoic acid (n=45), linked, unsubstituted + 0.00180606 glycerol teichoic acid (n=45), linked, D-ala substituted + 0.00180606 glycerol teichoic acid (n=45), linked, glucose substituted + 0.00858713 Diisoheptadecanoylphosphatidylethanolamine + 0.00858713 Dianteisoheptadecanoylphosphatidylethanolamine + 0.00858713 Diisoheptadecanoylphosphatidylglycerol + 0.00858713 Dianteisoheptadecanoylphosphatidylglycerol + 0.00180606 Stearoyllipoteichoic acid (n=24), linked, unsubstituted + 0.00180606 Isoheptadecanoyllipoteichoic acid (n=24), linked, unsubstituted + 0.00180606 Anteisoheptadecanoyllipoteichoic acid (n=24), linked, unsubstituted + 0.00180606 Stearoyllipoteichoic acid (n=24), linked, glucose substituted + 0.00180606 Isoheptadecanoyllipoteichoic acid (n=24), linked, glucose substituted + 0.00180606 Anteisoheptadecanoyllipoteichoic acid (n=24), linked, glucose substituted + 0.00180606 Stearoyllipoteichoic acid (n=24), linked, N-acetyl-D-glucosamine + 0.00180606 Isoheptadecanoyllipoteichoic acid (n=24), linked, N-acetyl-D-glucosamine + 0.00180606 Anteisoheptadecanoyllipoteichoic acid (n=24), linked, N-acetyl-D-glucosamine + 0.00180606 Stearoyllipoteichoic acid (n=24), linked, D-alanine substituted + 0.00180606 Isoheptadecanoyllipoteichoic acid (n=24), linked, D-alanine substituted + 0.00180606 Anteisoheptadecanoyllipoteichoic acid (n=24), linked, D-alanine substituted + 0.00858713 Stearoylcardiolipin (B. subtilis) + 0.00858713 Isoheptadecanoylcardiolipin (B. subtilis) + 0.00858713 Anteisoheptadecanoylcardiolipin (B. subtilis) + Protein biosynthesis + DNA replication + RNA transcription => 45.354 H2O + 41.257 ADP + 41.2491 Phosphate + 0.1849 PPi + 0.00793966 Dimethylbenzimidazole + 0.00793966 Cobinamide + Biomass + 0.00793966 apo-ACP + 0.00722423 Peptidoglycan polymer (n-1 subunits)